Riboflavin metabolism - Pseudomonas sp. RU47
KEGG pathway psru00740
Organism: Pseudomonas sp. RU47 (Prokaryotes > Bacteria > other Gammaproteobacteria > Pseudomonas)
Genes are placed on KEGG's reference pathway by orthology. The organism may not use every step.
Only part of this genome's gene assignments is listed here.
Class: Metabolism > Metabolism of cofactors and vitamins

Reactions:
* GTP => 2,5-Diamino-6-(5-phospho-D-ribosylamino)pyrimidin-4(3H)-one. GTP + 4 H2O <=> Formate + 2,5-Diamino-6-(5-phospho-D-ribosylamino)pyrimidin-4(3H)-one + 2 Orthophosphate (R00425, EC 3.5.4.25). Catalysed by GTP cyclohydrolase II: ribA (CCX46_26505); 3,4-dihydroxy 2-butanone 4-phosphate synthase / GTP cyclohydrolase II: CCX46_12240.
* 2,5-Diamino-6-(5-phospho-D-ribosylamino)pyrimidin-4(3H)-one => 5-Amino-6-(5'-phosphoribosylamino)uracil. 2,5-Diamino-6-(5-phospho-D-ribosylamino)pyrimidin-4(3H)-one + H2O <=> 5-Amino-6-(5'-phosphoribosylamino)uracil + Ammonia (R03459, EC 3.5.4.26). Catalysed by diaminohydroxyphosphoribosylaminopyrimidine deaminase / 5-amino-6-(5-phosphoribosylamino)uracil reductase: ribD (CCX46_26545).
* 5-Amino-6-(5'-phosphoribosylamino)uracil => 5-Amino-6-(5'-phospho-D-ribitylamino)uracil. 5-Amino-6-(5'-phospho-D-ribitylamino)uracil + NADP+ <=> 5-Amino-6-(5'-phosphoribosylamino)uracil + NADPH + H+ (R03458, EC 1.1.1.193). Catalysed by diaminohydroxyphosphoribosylaminopyrimidine deaminase / 5-amino-6-(5-phosphoribosylamino)uracil reductase: ribD.
* D-Ribulose 5-phosphate => L-3,4-Dihydroxybutan-2-one 4-phosphate. D-Ribulose 5-phosphate <=> L-3,4-Dihydroxybutan-2-one 4-phosphate + Formate (R07281, EC 4.1.99.12). Catalysed by 3,4-dihydroxy 2-butanone 4-phosphate synthase / GTP cyclohydrolase II: CCX46_12240.
* Reduced FMN => Dimethylbenzimidazole. Reduced FMN + Oxygen <=> Dimethylbenzimidazole + D-Erythrose 4-phosphate + H2O (R09083, EC 1.13.11.79). Catalysed by 5,6-dimethylbenzimidazole synthase: bluB (CCX46_08425).
* Dimethylallyl diphosphate => Dimethylallyl phosphate. Dimethylallyl diphosphate + H2O <=> Dimethylallyl phosphate + Orthophosphate (R12896, EC 3.6.1.-). Catalysed by ADP-ribose diphosphatase: nudF (CCX46_02490).

Modules complete in this genome:
* Riboflavin biosynthesis, plants and bacteria, GTP => riboflavin/FMN/FAD (M00125)
